bin1.fa_assembly.RAST.mdl (vicru93/Community-scale-metabolic-modelling-in-AD): Valine, leucine and isoleucine degradation
Organism: an organism or community that the file does not name
4 reactions and 4 genes.
The model file names no subsystems; reactions are grouped by the subsystem or pathway that their identifiers have in BiGG, VMH, KEGG or MetaCyc, so a group may be only a fragment of its pathway.

1. Propanoyl-CoA:carbon-dioxide ligase (ADP-forming), EC 6.4.1.3
   ATP + Propionyl-CoA + H2CO3 → ADP + Phosphate + H+ + D-methylmalonyl-CoA  (cytosol)
   Genes: bin1.fa_assembly.RAST.CDS.1546 and bin1.fa_assembly.RAST.CDS.953

2. 3-Methylcrotonoyl-CoA:carbon-dioxide ligase (ADP-forming), EC 6.4.1.4
   ATP + H2CO3 + Dimethylacryloyl-CoA → ADP + Phosphate + H+ + 3-Methylglutaconyl-CoA  (cytosol)
   Genes: bin1.fa_assembly.RAST.CDS.1728_mRNA and bin1.fa_assembly.RAST.CDS.1728

3. L-leucine:NAD+ oxidoreductase(deaminating), EC 1.4.1.9
   NADH + NH3 + H+ + 4MOP → H2O + NAD + L-Leucine  (cytosol)

4. L-Valine:2-oxoglutarate aminotransferase, EC 2.6.1.6, 2.6.1.42
   L-Glutamate + 3-Methyl-2-oxobutanoate → 2-Oxoglutarate + L-Valine  (cytosol)

Genes: bin1.fa_assembly.RAST.CDS.1546, bin1.fa_assembly.RAST.CDS.953, bin1.fa_assembly.RAST.CDS.1728_mRNA, bin1.fa_assembly.RAST.CDS.1728